One subsystem of AGORA2 Escherichia coli DEC10F, a genome-scale metabolic model of Escherichia coli DEC10F, version 2.01: 1147 reactions (part 2 of 6).

178. L-alanyl-L-glutamine transport via ABC system, periplasmatic
   L-alanyl-L-glutamine [periplasm] + ATP [cytosol] + Water [cytosol] -> ADP [cytosol] + L-alanyl-L-glutamine [cytosol] + proton [cytosol] + hydrogenphosphate [cytosol]

179. L-alanyl-L-glutamate diffusion extracellular to periplasm
   L-alanyl-L-glutamate [extracellular space] <-> L-alanyl-L-glutamate [periplasm]

180. L-alanyl-L-glutamate transport via ABC system, periplasmatic
   L-alanyl-L-glutamate [periplasm] + ATP [cytosol] + Water [cytosol] -> ADP [cytosol] + L-alanyl-L-glutamate [cytosol] + proton [cytosol] + hydrogenphosphate [cytosol]

181. L-alanylglycine diffusion extracellular to periplasm
   L-alanylglycine [extracellular space] <-> L-alanylglycine [periplasm]

182. L-alanylglycine transport via ABC system, periplasmatic
   L-alanylglycine [periplasm] + ATP [cytosol] + Water [cytosol] -> ADP [cytosol] + L-alanylglycine [cytosol] + proton [cytosol] + hydrogenphosphate [cytosol]

183. L-alanyl-L-histidine diffusion extracellular to periplasm
   L-alanyl-L-histidine [extracellular space] <-> L-alanyl-L-histidine [periplasm]

184. L-alanyl-L-histidine transport via ABC system, periplasmatic
   L-alanyl-L-histidine [periplasm] + ATP [cytosol] + Water [cytosol] -> ADP [cytosol] + L-alanyl-L-histidine [cytosol] + proton [cytosol] + hydrogenphosphate [cytosol]

185. L-alanyl-L-leucine diffusion extracellular to periplasm
   L-alanyl-L-leucine [extracellular space] <-> L-alanyl-L-leucine [periplasm]

186. L-alanyl-L-leucine transport via ABC system, periplasmatic
   L-alanyl-L-leucine [periplasm] + ATP [cytosol] + Water [cytosol] -> ADP [cytosol] + L-alanyl-L-leucine [cytosol] + proton [cytosol] + hydrogenphosphate [cytosol]

187. L-alanyl-L-threonine diffusion extracellular to periplasm
   L-alanyl-L-threonine [extracellular space] <-> L-alanyl-L-threonine [periplasm]

188. L-alanyl-L-threonine transport via ABC system, periplasmatic
   L-alanyl-L-threonine [periplasm] + ATP [cytosol] + Water [cytosol] -> ADP [cytosol] + L-alanyl-L-threonine [cytosol] + proton [cytosol] + hydrogenphosphate [cytosol]

189. D-alanine diffusion extracellular to periplasm
   D-alanine [extracellular space] <-> D-alanine [periplasm]

190. D-Alanine Transport via Proton Symport, periplasmatic
   D-alanine [periplasm] + proton [periplasm] <-> D-alanine [cytosol] + proton [cytosol]

191. L-alanine diffusion extracellular to periplasm
   L-alanine [extracellular space] <-> L-alanine [periplasm]

192. Transport of Alanine via Pat4, periplasmatic
   L-alanine [periplasm] <-> L-alanine [cytosol]

193. L-alanine transport in via proton symport, periplasmatic
   L-alanine [periplasm] + proton [periplasm] -> L-alanine [cytosol] + proton [cytosol]

194. Allantoin diffusion extracellular to periplasm
   Allantoin [extracellular space] <-> Allantoin [periplasm]

195. Allatoin transport in via proton symport, periplasmatic
   Allantoin [periplasm] + proton [periplasm] <-> Allantoin [cytosol] + proton [cytosol]

196. 4-Hydroxyalprazolam Glucuronide diffusion extracellular to periplasm
   4-Hydroxyalprazolam Glucuronide [extracellular space] <-> 4-Hydroxyalprazolam Glucuronide [periplasm]

197. Glucuronate transport in via proton symport 4-Hydroxyalprazolam Glucuronide, periplasmatic
   4-Hydroxyalprazolam Glucuronide [periplasm] + proton [periplasm] -> 4-Hydroxyalprazolam Glucuronide [cytosol] + proton [cytosol]

198. beta-glucuronidase reaction product export 4-Hydroxyalprazolam, periplasmatic
   4-Hydroxyalprazolam [cytosol] -> 4-Hydroxyalprazolam [periplasm]

199. 4-Hydroxyalprazolam diffusion extracellular to periplasm
   4-Hydroxyalprazolam [extracellular space] <-> 4-Hydroxyalprazolam [periplasm]

200. Alpha-Hydroxyalprazolam Glucuronide diffusion extracellular to periplasm
   Alpha-Hydroxyalprazolam Glucuronide [extracellular space] <-> Alpha-Hydroxyalprazolam Glucuronide [periplasm]

201. Glucuronate transport in via proton symport Alpha-Hydroxyalprazolam Glucuronide, periplasmatic
   Alpha-Hydroxyalprazolam Glucuronide [periplasm] + proton [periplasm] -> Alpha-Hydroxyalprazolam Glucuronide [cytosol] + proton [cytosol]

202. beta-glucuronidase reaction product export Alpha-Hydroxyalprazolam, periplasmatic
   Alpha-Hydroxyalprazolam [cytosol] -> Alpha-Hydroxyalprazolam [periplasm]

203. Alpha-Hydroxyalprazolam diffusion extracellular to periplasm
   Alpha-Hydroxyalprazolam [extracellular space] <-> Alpha-Hydroxyalprazolam [periplasm]

204. Desmethylalfentanil Glucuronide (AM14 Glucuronide) diffusion extracellular to periplasm
   Desmethylalfentanil Glucuronide (AM14 Glucuronide) [extracellular space] <-> Desmethylalfentanil Glucuronide (AM14 Glucuronide) [periplasm]

205. Glucuronate transport in via proton symport Desmethylalfentanil Glucuronide (AM14 Glucuronide), periplasmatic
   Desmethylalfentanil Glucuronide (AM14 Glucuronide) [periplasm] + proton [periplasm] -> Desmethylalfentanil Glucuronide (AM14 Glucuronide) [cytosol] + proton [cytosol]

206. beta-glucuronidase reaction product export Desmethylalfentanil (AM14), periplasmatic
   Desmethylalfentanil (AM14) [cytosol] -> Desmethylalfentanil (AM14) [periplasm]

207. Desmethylalfentanil (AM14) diffusion extracellular to periplasm
   Desmethylalfentanil (AM14) [extracellular space] <-> Desmethylalfentanil (AM14) [periplasm]

208. beta-glucuronidase reaction product export AM1c (cyclosporine), periplasmatic
   AM1c (cyclosporine) [cytosol] -> AM1c (cyclosporine) [periplasm]

209. AM1c (cyclosporine) diffusion extracellular to periplasm
   AM1c (cyclosporine) [extracellular space] <-> AM1c (cyclosporine) [periplasm]

210. AM1c-glucuronide (cyclosporine) diffusion extracellular to periplasm
   AM1c-glucuronide (cyclosporine) [extracellular space] <-> AM1c-glucuronide (cyclosporine) [periplasm]

211. Glucuronate transport in via proton symport AM1c-glucuronide (cyclosporine), periplasmatic
   AM1c-glucuronide (cyclosporine) [periplasm] + proton [periplasm] -> AM1c-glucuronide (cyclosporine) [cytosol] + proton [cytosol]

212. N-(4-Hydroxyphenyl)Propanamide Glucuronide (AM5 Glucuronide) diffusion extracellular to periplasm
   N-(4-Hydroxyphenyl)Propanamide Glucuronide (AM5 Glucuronide) [extracellular space] <-> N-(4-Hydroxyphenyl)Propanamide Glucuronide (AM5 Glucuronide) [periplasm]

213. Glucuronate transport in via proton symport N-(4-Hydroxyphenyl)Propanamide Glucuronide (AM5 Glucuronide), periplasmatic
   N-(4-Hydroxyphenyl)Propanamide Glucuronide (AM5 Glucuronide) [periplasm] + proton [periplasm] -> N-(4-Hydroxyphenyl)Propanamide Glucuronide (AM5 Glucuronide) [cytosol] + proton [cytosol]

214. beta-glucuronidase reaction product export N-(4-Hydroxyphenyl)Propanamide (AM5), periplasmatic
   N-(4-Hydroxyphenyl)Propanamide (AM5) [cytosol] -> N-(4-Hydroxyphenyl)Propanamide (AM5) [periplasm]

215. N-(4-Hydroxyphenyl)Propanamide (AM5) diffusion extracellular to periplasm
   N-(4-Hydroxyphenyl)Propanamide (AM5) [extracellular space] <-> N-(4-Hydroxyphenyl)Propanamide (AM5) [periplasm]

216. Desmethylnoralfentanil Glucuronide (AM6 Glucuronide) diffusion extracellular to periplasm
   Desmethylnoralfentanil Glucuronide (AM6 Glucuronide) [extracellular space] <-> Desmethylnoralfentanil Glucuronide (AM6 Glucuronide) [periplasm]

217. Glucuronate transport in via proton symport Desmethylnoralfentanil Glucuronide (AM6 Glucuronide), periplasmatic
   Desmethylnoralfentanil Glucuronide (AM6 Glucuronide) [periplasm] + proton [periplasm] -> Desmethylnoralfentanil Glucuronide (AM6 Glucuronide) [cytosol] + proton [cytosol]

218. beta-glucuronidase reaction product export Desmethylnoralfentanil (AM6), periplasmatic
   Desmethylnoralfentanil (AM6) [cytosol] -> Desmethylnoralfentanil (AM6) [periplasm]

219. Desmethylnoralfentanil (AM6) diffusion extracellular to periplasm
   Desmethylnoralfentanil (AM6) [extracellular space] <-> Desmethylnoralfentanil (AM6) [periplasm]

220. Carboxylamiodarone Glucuronide (M19) diffusion extracellular to periplasm
   Carboxylamiodarone Glucuronide (M19) [extracellular space] <-> Carboxylamiodarone Glucuronide (M19) [periplasm]

221. Glucuronate transport in via proton symport Carboxylamiodarone Glucuronide (M19), periplasmatic
   Carboxylamiodarone Glucuronide (M19) [periplasm] + proton [periplasm] -> Carboxylamiodarone Glucuronide (M19) [cytosol] + proton [cytosol]

222. beta-glucuronidase reaction product export Carboxylamiodarone (M12), periplasmatic
   Carboxylamiodarone (M12) [cytosol] -> Carboxylamiodarone (M12) [periplasm]

223. Carboxylamiodarone (M12) diffusion extracellular to periplasm
   Carboxylamiodarone (M12) [extracellular space] <-> Carboxylamiodarone (M12) [periplasm]

224. Amiodarone Glucuronide (M16) diffusion extracellular to periplasm
   Amiodarone Glucuronide (M16) [extracellular space] <-> Amiodarone Glucuronide (M16) [periplasm]

225. Glucuronate transport in via proton symport Amiodarone Glucuronide (M16), periplasmatic
   Amiodarone Glucuronide (M16) [periplasm] + proton [periplasm] -> Amiodarone Glucuronide (M16) [cytosol] + proton [cytosol]

226. beta-glucuronidase reaction product export Amiodarone, periplasmatic
   Amiodarone [cytosol] -> Amiodarone [periplasm]

227. Amiodarone diffusion extracellular to periplasm
   Amiodarone [extracellular space] <-> Amiodarone [periplasm]

228. Amantadine M6 Glucuronide diffusion extracellular to periplasm
   Amantadine M6 Glucuronide [extracellular space] <-> Amantadine M6 Glucuronide [periplasm]

229. Glucuronate transport in via proton symport Amantadine M6 Glucuronide, periplasmatic
   Amantadine M6 Glucuronide [periplasm] + proton [periplasm] -> Amantadine M6 Glucuronide [cytosol] + proton [cytosol]

230. beta-glucuronidase reaction product export Oxidation Product Of M3 M6, periplasmatic
   Oxidation Product Of M3 M6 [cytosol] -> Oxidation Product Of M3 M6 [periplasm]

231. Oxidation Product Of M3 M6 diffusion extracellular to periplasm
   Oxidation Product Of M3 M6 [extracellular space] <-> Oxidation Product Of M3 M6 [periplasm]

232. 4-Aminobenzoylglycine Glucuronide diffusion extracellular to periplasm
   4-Aminobenzoylglycine Glucuronide [extracellular space] <-> 4-Aminobenzoylglycine Glucuronide [periplasm]

233. Glucuronate transport in via proton symport 4-Aminobenzoylglycine Glucuronide, periplasmatic
   4-Aminobenzoylglycine Glucuronide [periplasm] + proton [periplasm] -> 4-Aminobenzoylglycine Glucuronide [cytosol] + proton [cytosol]

234. beta-glucuronidase reaction product export 4-Aminobenzoylglycine, periplasmatic
   4-Aminobenzoylglycine [cytosol] -> 4-Aminobenzoylglycine [periplasm]

235. 4-Aminobenzoylglycine diffusion extracellular to periplasm
   4-Aminobenzoylglycine [extracellular space] <-> 4-Aminobenzoylglycine [periplasm]

236. 7-Amino Nitrozepam diffusion extracellular to periplasm
   7-Amino Nitrozepam [extracellular space] <-> 7-Amino Nitrozepam [periplasm]

237. L-arabinose diffusion extracellular to periplasm
   L-arabinose [extracellular space] <-> L-arabinose [periplasm]

238. L-arabinose transport via ABC system, periplasmatic, EC 3.6.3.17
   L-arabinose [periplasm] + ATP [cytosol] + Water [cytosol] -> ADP [cytosol] + L-arabinose [cytosol] + proton [cytosol] + hydrogenphosphate [cytosol]

239. L-arabinose transport via proton symport, periplasmatic
   L-arabinose [periplasm] + proton [periplasm] <-> L-arabinose [cytosol] + proton [cytosol]

240. Arbutin diffusion extracellular to periplasm
   Arbutin [extracellular space] <-> Arbutin [periplasm]

241. arbutin transport via PEP:Pyr PTS, periplasmatic
   Arbutin [periplasm] + Phosphoenolpyruvate [cytosol] -> Arbutin 6-phosphate [cytosol] + Pyruvate [cytosol]

242. L-arginine diffusion extracellular to periplasm
   L-arginine [extracellular space] <-> L-arginine [periplasm]

243. Y+Lat2 Utilized Transport, periplasmatic
   L-arginine [periplasm] + Ornithine [cytosol] <-> L-arginine [cytosol] + Ornithine [periplasm]

244. ornithine transport via ABC system, periplasmatic, EC 3.6.3.21
   ATP [cytosol] + Water [cytosol] + Ornithine [periplasm] -> ADP [cytosol] + proton [cytosol] + Ornithine [cytosol] + hydrogenphosphate [cytosol]

245. putrescine/ornithine antiporter, periplasmatic
   Ornithine [cytosol] + Putrescine [periplasm] <-> Ornithine [periplasm] + Putrescine [cytosol]

246. Ornithine diffusion extracellular to periplasm
   Ornithine [extracellular space] <-> Ornithine [periplasm]

247. putrescine excretion (cytosol to extracellular), periplasmatic
   Putrescine [cytosol] -> Putrescine [periplasm]

248. Putrescine-ABC transport, periplasmatic, EC 3.6.3.31
   ATP [cytosol] + Water [cytosol] + Putrescine [periplasm] -> ADP [cytosol] + proton [cytosol] + hydrogenphosphate [cytosol] + Putrescine [cytosol]

249. putrescine transport in via proton symport, periplasmatic
   proton [periplasm] + Putrescine [periplasm] -> proton [cytosol] + Putrescine [cytosol]

250. Putrescine diffusion extracellular to periplasm
   Putrescine [extracellular space] <-> Putrescine [periplasm]

251. L-asparagine diffusion extracellular to periplasm
   L-asparagine [extracellular space] <-> L-asparagine [periplasm]

252. L-asparagine reversible transport via proton symport, periplasmatic
   L-asparagine [periplasm] + proton [periplasm] <-> L-asparagine [cytosol] + proton [cytosol]

253. arsenite diffusion extracellular to periplasm
   arsenite [extracellular space] <-> arsenite [periplasm]

254. arsenite transport via diffusion, periplasmatic
   arsenite [periplasm] <-> arsenite [cytosol]

255. arsenate diffusion extracellular to periplasm
   arsenate [extracellular space] <-> arsenate [periplasm]

256. Arsenate transport via permease, periplasmatic
   arsenate [periplasm] <-> arsenate [cytosol]

257. L-aspartate diffusion extracellular to periplasm
   L-aspartate [extracellular space] <-> L-aspartate [periplasm]

258. L-aspartate transport via ABC system, periplasmatic, EC 3.6.3.21
   L-aspartate [periplasm] + ATP [cytosol] + Water [cytosol] -> ADP [cytosol] + L-aspartate [cytosol] + proton [cytosol] + hydrogenphosphate [cytosol]

259. Aspartate transport via proton symport (2 H) irreversible, periplasmatic
   L-aspartate [periplasm] + 2 proton [periplasm] -> L-aspartate [cytosol] + 2 proton [cytosol]

260. L-asparate transport via proton symport (3 H), periplasmatic
   L-aspartate [periplasm] + 3 proton [periplasm] -> L-aspartate [cytosol] + 3 proton [cytosol]

261. beta-glucuronidase reaction product export atorvastatin-acid, periplasmatic
   atorvastatin-acid [cytosol] -> atorvastatin-acid [periplasm]

262. atorvastatin-acid diffusion extracellular to periplasm
   atorvastatin-acid [extracellular space] <-> atorvastatin-acid [periplasm]

263. atorvastatin-acyl-glucuronide / G2 diffusion extracellular to periplasm
   atorvastatin-acyl-glucuronide / G2 [extracellular space] <-> atorvastatin-acyl-glucuronide / G2 [periplasm]

264. Glucuronate transport in via proton symport atorvastatin-acyl-glucuronide / G2, periplasmatic
   atorvastatin-acyl-glucuronide / G2 [periplasm] + proton [periplasm] -> atorvastatin-acyl-glucuronide / G2 [cytosol] + proton [cytosol]

265. atorvastatin-ether-glucuronide -G1 diffusion extracellular to periplasm
   atorvastatin-ether-glucuronide -G1 [extracellular space] <-> atorvastatin-ether-glucuronide -G1 [periplasm]

266. Glucuronate transport in via proton symport atorvastatin-ether-glucuronide -G1, periplasmatic
   atorvastatin-ether-glucuronide -G1 [periplasm] + proton [periplasm] -> atorvastatin-ether-glucuronide -G1 [cytosol] + proton [cytosol]

267. atorvastatin-lactone-ether-glucuronide / G3 diffusion extracellular to periplasm
   atorvastatin-lactone-ether-glucuronide / G3 [extracellular space] <-> atorvastatin-lactone-ether-glucuronide / G3 [periplasm]

268. Glucuronate transport in via proton symport atorvastatin-lactone-ether-glucuronide / G3, periplasmatic
   atorvastatin-lactone-ether-glucuronide / G3 [periplasm] + proton [periplasm] -> atorvastatin-lactone-ether-glucuronide / G3 [cytosol] + proton [cytosol]

269. beta-glucuronidase reaction product export atorvastatin-lactone, periplasmatic
   atorvastatin-lactone [cytosol] -> atorvastatin-lactone [periplasm]

270. atorvastatin-lactone diffusion extracellular to periplasm
   atorvastatin-lactone [extracellular space] <-> atorvastatin-lactone [periplasm]

271. Bis-(P-Hydroxy-Phenyl)-Pyridyl-2-Methane Glucuronide diffusion extracellular to periplasm
   Bis-(P-Hydroxy-Phenyl)-Pyridyl-2-Methane Glucuronide [extracellular space] <-> Bis-(P-Hydroxy-Phenyl)-Pyridyl-2-Methane Glucuronide [periplasm]

272. Glucuronate transport in via proton symport Bis-(P-Hydroxy-Phenyl)-Pyridyl-2-Methane Glucuronide, periplasmatic
   Bis-(P-Hydroxy-Phenyl)-Pyridyl-2-Methane Glucuronide [periplasm] + proton [periplasm] -> Bis-(P-Hydroxy-Phenyl)-Pyridyl-2-Methane Glucuronide [cytosol] + proton [cytosol]

273. beta-glucuronidase reaction product export (Bis-(P-Hydroxyphenyl)-Pyridyl-2-Methane, periplasmatic
   (Bis-(P-Hydroxyphenyl)-Pyridyl-2-Methane [cytosol] -> (Bis-(P-Hydroxyphenyl)-Pyridyl-2-Methane [periplasm]

274. (Bis-(P-Hydroxyphenyl)-Pyridyl-2-Methane diffusion extracellular to periplasm
   (Bis-(P-Hydroxyphenyl)-Pyridyl-2-Methane [extracellular space] <-> (Bis-(P-Hydroxyphenyl)-Pyridyl-2-Methane [periplasm]

275. beta-glucuronidase reaction product export BILR 355, periplasmatic
   BILR 355 [cytosol] -> BILR 355 [periplasm]

276. BILR 355 diffusion extracellular to periplasm
   BILR 355 [extracellular space] <-> BILR 355 [periplasm]

277. BILR M10 diffusion extracellular to periplasm
   BILR M10 [extracellular space] <-> BILR M10 [periplasm]

278. Glucuronate transport in via proton symport BILR M10, periplasmatic
   BILR M10 [periplasm] + proton [periplasm] -> BILR M10 [cytosol] + proton [cytosol]

279. BILR M12 diffusion extracellular to periplasm
   BILR M12 [extracellular space] <-> BILR M12 [periplasm]

280. Glucuronate transport in via proton symport BILR M12, periplasmatic
   BILR M12 [periplasm] + proton [periplasm] -> BILR M12 [cytosol] + proton [cytosol]

281. beta-glucuronidase reaction product export BILR M14, periplasmatic
   BILR M14 [cytosol] -> BILR M14 [periplasm]

282. BILR M14 diffusion extracellular to periplasm
   BILR M14 [extracellular space] <-> BILR M14 [periplasm]

283. BILR M15 diffusion extracellular to periplasm
   BILR M15 [extracellular space] <-> BILR M15 [periplasm]

284. Glucuronate transport in via proton symport BILR M15, periplasmatic
   BILR M15 [periplasm] + proton [periplasm] -> BILR M15 [cytosol] + proton [cytosol]

285. BILR M16 diffusion extracellular to periplasm
   BILR M16 [extracellular space] <-> BILR M16 [periplasm]

286. Glucuronate transport in via proton symport BILR M16, periplasmatic
   BILR M16 [periplasm] + proton [periplasm] -> BILR M16 [cytosol] + proton [cytosol]

287. beta-glucuronidase reaction product export BILR M7, periplasmatic
   BILR M7 [cytosol] -> BILR M7 [periplasm]

288. BILR M7 diffusion extracellular to periplasm
   BILR M7 [extracellular space] <-> BILR M7 [periplasm]

289. Bosentan Glucuronide diffusion extracellular to periplasm
   Bosentan Glucuronide [extracellular space] <-> Bosentan Glucuronide [periplasm]

290. Glucuronate transport in via proton symport Bosentan Glucuronide, periplasmatic
   Bosentan Glucuronide [periplasm] + proton [periplasm] -> Bosentan Glucuronide [cytosol] + proton [cytosol]

291. beta-glucuronidase reaction product export Bosentan, periplasmatic
   Bosentan [cytosol] -> Bosentan [periplasm]

292. Bosentan diffusion extracellular to periplasm
   Bosentan [extracellular space] <-> Bosentan [periplasm]

293. Biotin diffusion extracellular to periplasm
   Biotin [extracellular space] <-> Biotin [periplasm]

294. Biotin uptake via permease (reversible), periplasmatic
   Biotin [periplasm] <-> Biotin [cytosol]

295. butanesulfonate diffusion extracellular to periplasm
   butanesulfonate [extracellular space] <-> butanesulfonate [periplasm]

296. butanesulfonate transport via ABC system, periplasmatic
   ATP [cytosol] + butanesulfonate [periplasm] + Water [cytosol] -> ADP [cytosol] + butanesulfonate [cytosol] + proton [cytosol] + hydrogenphosphate [cytosol]

297. Benzamide transport via proton symport, periplasm
   Benzamide [periplasm] + proton [periplasm] <-> Benzamide [cytosol] + proton [cytosol]

298. Benzoic Acid Glucuronide diffusion extracellular to periplasm
   Benzoic Acid Glucuronide [extracellular space] <-> Benzoic Acid Glucuronide [periplasm]

299. Glucuronate transport in via proton symport Benzoic Acid Glucuronide, periplasmatic
   Benzoic Acid Glucuronide [periplasm] + proton [periplasm] -> Benzoic Acid Glucuronide [cytosol] + proton [cytosol]

300. beta-glucuronidase reaction product export Benzoate, periplasmatic
   benzoate [cytosol] -> benzoate [periplasm]

301. benzoate diffusion extracellular to periplasm
   benzoate [extracellular space] <-> benzoate [periplasm]

302. chenodeoxycholate diffusion extracellular to periplasm
   chenodeoxycholate [extracellular space] <-> chenodeoxycholate [periplasm]

303. Bile acid transport, chenodeoxycholate, periplasmatic
   chenodeoxycholate [periplasm] + proton [periplasm] <-> chenodeoxycholate [cytosol] + proton [cytosol]

304. calcium(2+) diffusion extracellular to periplasm, EC 3.6.3.8
   calcium(2+) [extracellular space] <-> calcium(2+) [periplasm]

305. Calcium transport via proton antiport, irreversible, periplasmatic
   calcium(2+) [periplasm] + proton [cytosol] -> calcium(2+) [cytosol] + proton [periplasm]

306. S-carboxy ibuprofen glucuronide diffusion extracellular to periplasm
   S-carboxy ibuprofen glucuronide [extracellular space] <-> S-carboxy ibuprofen glucuronide [periplasm]

307. Glucuronate transport in via proton symport (in),S-carboxy ibuprofen glucuronide, periplasmatic
   S-carboxy ibuprofen glucuronide [periplasm] + proton [periplasm] -> S-carboxy ibuprofen glucuronide [cytosol] + proton [cytosol]

308. beta-glucuronidase reaction product export,S-carboxy ibuprofen, periplasmatic
   S-carboxy ibuprofen [cytosol] -> S-carboxy ibuprofen [periplasm]

309. S-carboxy ibuprofen diffusion extracellular to periplasm
   S-carboxy ibuprofen [extracellular space] <-> S-carboxy ibuprofen [periplasm]

310. Cob(I)alamin diffusion extracellular to periplasm
   Cob(I)alamin [extracellular space] <-> Cob(I)alamin [periplasm]

311. Cob(1)alamin transport via ABC system, periplasmatic, EC 3.6.3.33
   ATP [cytosol] + Cob(I)alamin [periplasm] + Water [cytosol] -> ADP [cytosol] + Cob(I)alamin [cytosol] + proton [cytosol] + hydrogenphosphate [cytosol]

312. Cobalamin secretion, periplasmatic
   Cob(I)alamin [cytosol] -> Cob(I)alamin [periplasm]

313. Cob(II)alamin diffusion extracellular to periplasm
   Cob(II)alamin [extracellular space] <-> Cob(II)alamin [periplasm]

314. Cob(II)alamin transport via ABC system, periplasmatic
   ATP [cytosol] + Cob(II)alamin [periplasm] + Water [cytosol] -> ADP [cytosol] + Cob(II)alamin [cytosol] + proton [cytosol] + hydrogenphosphate [cytosol]

315. Carbamazepine Glucuronide diffusion extracellular to periplasm
   Carbamazepine Glucuronide [extracellular space] <-> Carbamazepine Glucuronide [periplasm]

316. Glucuronate transport in via proton symport Carbamazepine Glucuronide, periplasmatic
   Carbamazepine Glucuronide [periplasm] + proton [periplasm] -> Carbamazepine Glucuronide [cytosol] + proton [cytosol]

317. beta-glucuronidase reaction product export Carbamazepine, periplasmatic
   Carbamazepine [cytosol] -> Carbamazepine [periplasm]

318. Carbamazepine diffusion extracellular to periplasm
   Carbamazepine [extracellular space] <-> Carbamazepine [periplasm]

319. cadmium transport out via ABC system, periplasmatic
   ATP [cytosol] + Cadmium [cytosol] + Water [cytosol] -> ADP [cytosol] + Cadmium [periplasm] + proton [cytosol] + hydrogenphosphate [cytosol]

320. Cadmium diffusion extracellular to periplasm
   Cadmium [extracellular space] <-> Cadmium [periplasm]

321. CD6168 Glucuronide diffusion extracellular to periplasm
   CD6168 Glucuronide [extracellular space] <-> CD6168 Glucuronide [periplasm]

322. Glucuronate transport in via proton symport CD6168 Glucuronide, periplasmatic
   CD6168 Glucuronide [periplasm] + proton [periplasm] -> CD6168 Glucuronide [cytosol] + proton [cytosol]

323. beta-glucuronidase reaction product export CD6168, periplasmatic
   CD6168 [cytosol] -> CD6168 [periplasm]

324. CD6168 diffusion extracellular to periplasm
   CD6168 [extracellular space] <-> CD6168 [periplasm]

325. cellobiose diffusion extracellular to periplasm
   cellobiose [extracellular space] <-> cellobiose [periplasm]

326. cellobiose transport via PEPPyr PTS, periplasmatic
   cellobiose [periplasm] + Phosphoenolpyruvate [cytosol] -> 6-Phospho-beta-D-glucosyl-(1,4)-D-glucose [cytosol] + Pyruvate [cytosol]

327. L-cysteinylglycine diffusion extracellular to periplasm
   L-cysteinylglycine [extracellular space] <-> L-cysteinylglycine [periplasm]

328. L-cysteinylglycine transport via ABC system, periplasmatic
   ATP [cytosol] + L-cysteinylglycine [periplasm] + Water [cytosol] -> ADP [cytosol] + L-cysteinylglycine [cytosol] + proton [cytosol] + hydrogenphosphate [cytosol]

329. Chloramphenicol 3-Glucuronide diffusion extracellular to periplasm
   Chloramphenicol 3-Glucuronide [extracellular space] <-> Chloramphenicol 3-Glucuronide [periplasm]

330. Glucuronate transport in via proton symport Chloramphenicol 3-Glucuronide, periplasmatic
   Chloramphenicol 3-Glucuronide [periplasm] + proton [periplasm] -> Chloramphenicol 3-Glucuronide [cytosol] + proton [cytosol]

331. beta-glucuronidase reaction product export Chloramphenicol, periplasmatic
   Chloramphenicol [cytosol] -> Chloramphenicol [periplasm]

332. Chloramphenicol diffusion extracellular to periplasm
   Chloramphenicol [extracellular space] <-> Chloramphenicol [periplasm]

333. Cholate diffusion extracellular to periplasm
   Cholate [extracellular space] <-> Cholate [periplasm]

334. Bile acid transport, cholate, periplasmatic
   Cholate [periplasm] + proton [periplasm] <-> Cholate [cytosol] + proton [cytosol]

335. Choline diffusion extracellular to periplasm
   Choline [extracellular space] <-> Choline [periplasm]

336. choline transport via proton symport, reversible, periplasmatic
   Choline [periplasm] + proton [periplasm] <-> Choline [cytosol] + proton [cytosol]

337. Citrate diffusion extracellular to periplasm
   Citrate [extracellular space] <-> Citrate [periplasm]

338. Citrate transport via succinate antiport, periplasmatic
   Citrate [periplasm] + Succinate [cytosol] <-> Citrate [cytosol] + Succinate [periplasm]

339. succinate transport via proton symport (2 H), periplasmatic
   2 proton [periplasm] + Succinate [periplasm] -> 2 proton [cytosol] + Succinate [cytosol]

340. Succinate transport via diffusion, periplasmatic
   Succinate [cytosol] <-> Succinate [periplasm]

341. Succintate transport via proton symport (3 H), periplasmatic
   3 proton [periplasm] + Succinate [periplasm] -> 3 proton [cytosol] + Succinate [cytosol]

342. Succinate diffusion extracellular to periplasm
   Succinate [extracellular space] <-> Succinate [periplasm]

343. iron (III) dicitrate transport via ABC system, periplasmatic
   ATP [cytosol] + 2 Citrate [periplasm] + Fe3+ [periplasm] + Water [cytosol] -> ADP [cytosol] + 2 Citrate [cytosol] + Fe3+ [cytosol] + proton [cytosol] + hydrogenphosphate [cytosol]

344. Carboxycelecoxib Glucuronide diffusion extracellular to periplasm
   Carboxycelecoxib Glucuronide [extracellular space] <-> Carboxycelecoxib Glucuronide [periplasm]

345. Glucuronate transport in via proton symport Carboxycelecoxib Glucuronide, periplasmatic
   Carboxycelecoxib Glucuronide [periplasm] + proton [periplasm] -> Carboxycelecoxib Glucuronide [cytosol] + proton [cytosol]

346. beta-glucuronidase reaction product export Carboxycelecoxib, periplasmatic
   Carboxycelecoxib [cytosol] -> Carboxycelecoxib [periplasm]

347. Carboxycelecoxib diffusion extracellular to periplasm
   Carboxycelecoxib [extracellular space] <-> Carboxycelecoxib [periplasm]

348. Celecoxib Glucuronide diffusion extracellular to periplasm
   Celecoxib Glucuronide [extracellular space] <-> Celecoxib Glucuronide [periplasm]

349. Glucuronate transport in via proton symport Celecoxib Glucuronide, periplasmatic
   Celecoxib Glucuronide [periplasm] + proton [periplasm] -> Celecoxib Glucuronide [cytosol] + proton [cytosol]

350. beta-glucuronidase reaction product export Celecoxib, periplasmatic
   Celecoxib [cytosol] -> Celecoxib [periplasm]

351. Celecoxib diffusion extracellular to periplasm
   Celecoxib [extracellular space] <-> Celecoxib [periplasm]

352. beta-glucuronidase reaction product export Clopidogrel Carboxylic Acid, periplasmatic
   Clopidogrel Carboxylic Acid [cytosol] -> Clopidogrel Carboxylic Acid [periplasm]

353. Clopidogrel Carboxylic Acid diffusion extracellular to periplasm
   Clopidogrel Carboxylic Acid [extracellular space] <-> Clopidogrel Carboxylic Acid [periplasm]

354. Clopidogrel Acyl-Beta-D-Glucuronide diffusion extracellular to periplasm
   Clopidogrel Acyl-Beta-D-Glucuronide [extracellular space] <-> Clopidogrel Acyl-Beta-D-Glucuronide [periplasm]

355. Glucuronate transport in via proton symport Clopidogrel Acyl-Beta-D-Glucuronide, periplasmatic
   Clopidogrel Acyl-Beta-D-Glucuronide [periplasm] + proton [periplasm] -> Clopidogrel Acyl-Beta-D-Glucuronide [cytosol] + proton [cytosol]

356. Chloride diffusion extracellular to periplasm
   Chloride [extracellular space] <-> Chloride [periplasm]

357. Major Facilitator(MFS) TCDB:2.A.1.14.6, periplasmatic
   Chloride [periplasm] <-> Chloride [cytosol]

358. carbon dioxide diffusion extracellular to periplasm
   Carbon dioxide [extracellular space] <-> Carbon dioxide [periplasm]

359. CO2 Transporter via Diffusion, periplasmatic
   Carbon dioxide [periplasm] <-> Carbon dioxide [cytosol]

360. Co2+ diffusion extracellular to periplasm
   Co2+ [extracellular space] <-> Co2+ [periplasm]

361. cobalt transport in/out via permease (no H+), periplasmatic
   Co2+ [cytosol] <-> Co2+ [periplasm]

362. L-Carnitine diffusion extracellular to periplasm
   L-Carnitine [extracellular space] <-> L-Carnitine [periplasm]

363. Carnitine/butyrobetaine antiporter, periplasmatic
   L-Carnitine [periplasm] + gamma-butyrobetaine [cytosol] <-> L-Carnitine [cytosol] + gamma-butyrobetaine [periplasm]

364. gamma-butyrobetaine diffusion extracellular to periplasm
   gamma-butyrobetaine [extracellular space] <-> gamma-butyrobetaine [periplasm]

365. beta-glucuronidase reaction product export cerivastatin-M1, periplasmatic
   cerivastatin-M1 [cytosol] -> cerivastatin-M1 [periplasm]

366. cerivastatin-M1 diffusion extracellular to periplasm
   cerivastatin-M1 [extracellular space] <-> cerivastatin-M1 [periplasm]

367. beta-glucuronidase reaction product export cerivastatin-M23, periplasmatic
   cerivastatin-M23 [cytosol] -> cerivastatin-M23 [periplasm]

368. cerivastatin-M23 diffusion extracellular to periplasm
   cerivastatin-M23 [extracellular space] <-> cerivastatin-M23 [periplasm]

369. cytosine diffusion extracellular to periplasm
   cytosine [extracellular space] <-> cytosine [periplasm]

370. cytosine transport in via proton symport, periplasmatic
   cytosine [periplasm] + proton [periplasm] -> cytosine [cytosol] + proton [cytosol]

371. crotonobetaine diffusion extracellular to periplasm
   crotonobetaine [extracellular space] <-> crotonobetaine [periplasm]

372. Crotonobetaine transport, periplasmatic
   crotonobetaine [cytosol] -> crotonobetaine [periplasm]

373. Cu2+ diffusion extracellular to periplasm
   Cu2+ [extracellular space] <-> Cu2+ [periplasm]

374. Copper transport via ABC system, periplasmatic
   ATP [cytosol] + Cu2+ [periplasm] + Water [cytosol] -> ADP [cytosol] + Cu2+ [cytosol] + proton [cytosol] + hydrogenphosphate [cytosol]

375. Copper export via ATPase, periplasmatic
   ATP [cytosol] + Cu2+ [cytosol] + Water [cytosol] -> ADP [cytosol] + Cu2+ [periplasm] + proton [cytosol] + hydrogenphosphate [cytosol]

Subsystem: Transport, periplasmatic